One subsystem of Path2Models BMID000000140537, a genome-scale metabolic model of Tropheryma whipplei (strain TW08/27): 10 reactions and 9 genes.
The model assigns no subsystems; reactions are grouped by the KEGG pathway of their KEGG reaction, so a group may be only a fragment of its pathway. Arrows are two-way because the pipeline did not curate directions.

1. 5-phosphoribosylamine:diphosphate phospho-alpha-D-ribosyltransferase (glutamate-amidating), EC 2.4.2.14
   H2O + L-glutamine zwitterion + 5-phosphoribosyl diphosphate ⇌ diphosphate(3-) + 5-phosphonato-D-ribosylaminium(1-) + L-glutamate  (intracellular)
   Genes: purF [TW737]

2. hydrogen-carbonate:L-glutamine amido-ligase (ADP-forming, carbamate-phosphorylating), EC 6.3.5.5
   H2O + 2 ATP + L-glutamine zwitterion + bicarbonate ⇌ 2 H(+) + carbamoyl phosphate(2-) + 2 ADP + L-glutamate + phosphate  (intracellular)
   Genes: carA [TW403] or carB [TW404]

3. carbamoyl-phosphate:L-aspartate carbamoyltransferase, EC 2.1.3.2
   H(+) + N-carbamoyl-L-aspartate(2-) + phosphate ⇌ carbamoyl phosphate(2-) + L-aspartate(1-)  (intracellular)
   Genes: TW_RS03105 [TW576]

4. IMP:L-aspartate ligase (GDP-forming), EC 6.3.4.4
   H(+) + IMP(2-) + L-aspartate(1-) + GTP ⇌ 2 H(+) + GDP(2-) + N(6)-(1,2-dicarboxylatoethyl)-AMP(4-) + phosphate  (intracellular)
   Genes: TW_RS04355 [TW801]

5. N6-(1,2-dicarboxyethyl)AMP AMP-lyase (fumarate-forming), EC 4.3.2.2
   AMP + fumarate(2-) ⇌ N(6)-(1,2-dicarboxylatoethyl)-AMP(4-)  (intracellular)
   Genes: purB [TW800]

6. 4-aminobutanoate:2-oxoglutarate aminotransferase, EC 2.6.1.19
   4-oxobutanoate + L-glutamate ⇌ 4-aminobutanoate + 2-oxoglutarate  (intracellular)
   Genes: TW_RS03560 [TW652]

7. 4-aminobutyrate transaminase (pyruvate dependent), EC 2.6.1.-, 2.6.1.96
   4-oxobutanoate + L-alanine zwitterion ⇌ 4-aminobutanoate + pyruvate  (intracellular)
   Genes: TW_RS03560 [TW652]

8. L-Glutamate:ammonia ligase (ADP-forming), EC 6.3.1.2
   H(+) + L-glutamine zwitterion + ADP + phosphate ⇌ NH4(+) + ATP + L-glutamate  (intracellular)
   Genes: glnA [TW509]

9. L-glutamine:D-fructose-6-phosphate isomerase (deaminating), EC 2.6.1.16
   L-glutamine zwitterion + beta-D-fructofuranose 6-phosphate(2-) ⇌ 2-ammonio-2-deoxy-D-glucopyranose 6-phosphate(1-) + L-glutamate  (intracellular)
   Genes: glmS [TW158]

10. L-Glutamine amidohydrolase, EC 1.4.1.13, 1.4.7.1, 3.5.1.2, 3.5.1.38, 4.3.3.6, 6.3.5.4, 6.3.5.5
   H2O + L-glutamine zwitterion ⇌ NH4(+) + L-glutamate  (intracellular)
   Genes: glnA [TW509]

Subsystem: Alanine, aspartate and glutamate metabolism